Tyrosine, Tryptophan, and Phenylalanine Metabolism in an organism or community that the file does not name
Subsystem of SRR9205971.asm1 (Gibbons-Lab/2021_microbiome_course_data), a genome-scale metabolic model of an organism or community that the file does not name. It holds 18 reactions and 16 genes.
The model file names no subsystems; reactions are grouped by the subsystem or pathway that their identifiers have in BiGG, VMH, KEGG or MetaCyc, so a group may be only a fragment of its pathway.

1. 3-deoxy-D-arabino-heptulosonate 7-phosphate synthetase, EC 2.5.1.54
   D-Erythrose 4-phosphate + H2O + Phosphoenolpyruvate → 2-Dehydro-3-deoxy-D-arabino-heptonate 7-phosphate + Phosphate  (cytosol)
   Genes: k141_74_161

2. 3-dehydroquinate synthase, EC 4.2.3.4
   2-Dehydro-3-deoxy-D-arabino-heptonate 7-phosphate → 3-Dehydroquinate + Phosphate  (cytosol)
   Genes: k141_73_44

3. 3-dehydroquinate dehydratase, irreversible, EC 4.2.1.10
   3-Dehydroquinate → 3-Dehydroshikimate + H2O  (cytosol)
   Genes: k141_12_56 or k141_73_44 or k141_74_239

4. Shikimate dehydrogenase, EC 1.1.1.25, 1.1.1.282
   3-Dehydroshikimate + H+ + NADPH ⇌ NADP+ + Shikimate  (cytosol)
   Genes: k141_64_40 or k141_73_44

5. Shikimate kinase, EC 2.7.1.71
   ATP + Shikimate → ADP + H+ + Shikimate 5-phosphate  (cytosol)
   Genes: k141_65_69 or k141_73_44

6. 3-phosphoshikimate 1-carboxyvinyltransferase, EC 2.5.1.19
   Phosphoenolpyruvate + Shikimate 5-phosphate ⇌ 5-O-(1-Carboxyvinyl)-3-phosphoshikimate + Phosphate  (cytosol)
   Genes: k141_12_18 or k141_73_44

7. Chorismate synthase, EC 4.2.3.5
   5-O-(1-Carboxyvinyl)-3-phosphoshikimate → Chorismate + Phosphate  (cytosol)
   Genes: k141_12_17

8. Chorismate mutase, EC 5.4.99.5
   Chorismate → Prephenate  (cytosol)
   Genes: k141_74_161 or k141_74_162

9. Prephenate dehydrogenase, EC 1.3.1.12
   NAD+ + Prephenate → 3-(4-Hydroxyphenyl)pyruvate + CO2 + NADH  (cytosol)
   Genes: k141_12_18 or k141_14_19

10. Tyrosine transaminase, EC 2.6.1.1, 2.6.1.5, 2.6.1.57, 2.6.1.9
   2-Oxoglutarate + L-Tyrosine ⇌ 3-(4-Hydroxyphenyl)pyruvate + L-Glutamate  (cytosol)
   Genes: k141_1_124 or k141_33_30 or k141_69_12 or k141_69_28

11. Phenylalanine transaminase, EC 2.6.1.1, 2.6.1.5, 2.6.1.57, 2.6.1.9
   2-Oxoglutarate + L-Phenylalanine ⇌ L-Glutamate + Phenylpyruvate  (cytosol)
   Genes: k141_1_124 or k141_33_30 or k141_69_12 or k141_69_28

12. Prephenate dehydratase, EC 4.2.1.51, 4.2.1.91
   H+ + Prephenate → CO2 + H2O + Phenylpyruvate  (cytosol)
   Genes: k141_74_162

13. Anthranilate phosphoribosyltransferase, EC 2.4.2.18
   Anthranilate + 5-Phospho-alpha-D-ribose 1-diphosphate → Diphosphate + N-(5-Phospho-D-ribosyl)anthranilate  (cytosol)

14. Phosphoribosylanthranilate isomerase (irreversible), EC 5.3.1.24
   N-(5-Phospho-D-ribosyl)anthranilate → 1-(2-Carboxyphenylamino)-1-deoxy-D-ribulose 5-phosphate  (cytosol)

15. Indole-3-glycerol-phosphate synthase, EC 4.1.1.48
   1-(2-Carboxyphenylamino)-1-deoxy-D-ribulose 5-phosphate + H+ → C'-(3-Indolyl)-glycerol 3-phosphate + CO2 + H2O  (cytosol)

16. Tryptophan synthase (indoleglycerol phosphate), EC 4.2.1.20
   C'-(3-Indolyl)-glycerol 3-phosphate + L-Serine → Glyceraldehyde 3-phosphate + H2O + L-Tryptophan  (cytosol)

17. Tryptophanase (L-tryptophan), EC 4.1.99.1
   H2O + L-Tryptophan ⇌ Indole + Ammonium + Pyruvate  (cytosol)
   Genes: k141_51_8

18. Tryptophan synthase (indole), EC 4.2.1.122, 4.2.1.20
   Indole + L-Serine → H2O + L-Tryptophan  (cytosol)
   Genes: k141_64_68